Alanine and Aspartate Metabolism in Corynebacterium phoceense MC1
Subsystem of EMBL GEMs Corynebacterium phoceense MC1, a genome-scale metabolic model of Corynebacterium phoceense MC1. It holds 8 reactions and 9 genes.
The model file names no subsystems; reactions are grouped by the subsystem or pathway that their identifiers have in BiGG, VMH, KEGG or MetaCyc, so a group may be only a fragment of its pathway.

- L-Alanine <=> D-Alanine in the cytosol. Alanine racemase (EC 5.1.1.1), encoded by alr [WP_066511079_1].
- D-Alanine + FAD + H2O => FADH2 + Ammonium + Pyruvate in the cytosol. D-Amino acid dehydrogenase (EC 1.4.99.1), encoded by BN9444_RS09780 [WP_066510153_1].
- 2-Oxoglutarate + L-Alanine <=> L-Glutamate + Pyruvate in the cytosol. L-alanine transaminase (EC 2.6.1.2), encoded by dapC [WP_068802161_1].
- 2-Oxoglutarate + L-Aspartate <=> L-Glutamate + Oxaloacetate in the cytosol. Aspartate transaminase (EC 2.6.1.1), encoded by BN9444_RS11935 [WP_066492437_1] or BN9444_RS01095 [WP_068801285_1] or pdxR [WP_068801607_1] or dapC [WP_068802161_1].
- L-Asparagine + H2O => L-Aspartate + Ammonium in the periplasm. L-asparaginase (EC 3.5.1.38), no gene assigned.
- L-Asparagine + H2O => L-Aspartate + Ammonium in the cytosol. L-asparaginase (EC 3.5.1.38), encoded by WP_084759301.1.
- L-Aspartate + ATP + L-Glutamine + H2O => AMP + L-Asparagine + L-Glutamate + H+ + Diphosphate in the cytosol. Asparagine synthase (glutamine-hydrolysing) (EC 6.3.5.4), encoded by asnB [WP_066491974_1].
- L-Aspartate => Fumarate + Ammonium in the cytosol. L-aspartase (EC 4.3.1.1), encoded by aspA [WP_066488295_1].

Genes: alr, dapC, WP_084759301.1, asnB, aspA, BN9444_RS11935, BN9444_RS01095, pdxR, BN9444_RS09780